# Cardiolipin Biosynthesis CL(20:2(11Z,14Z)/16:0/18:0/18:2(9Z,12Z)) (SMP0661190)

Organism: Rattus norvegicus
Category: Metabolite Pathway / Metabolic
Propagated by homology from SMP0220657

## Summary
Cardiolipin (CL) is an important component of the inner mitochondrial membrane where it constitutes about 20% of the total lipid composition. It is essential for the optimal function of numerous enzymes that are involved in mitochondrial energy metabolism (Wikipedia). Cardiolipin biosynthesis occurs mainly in the mitochondria, but there also exists an alternative synthesis route for CDP-diacylglycerol that takes place in the endoplasmic reticulum. This second route may supplement this pathway. All membrane-localized enzymes are coloured dark green in the image. First, dihydroxyacetone phosphate (or glycerone phosphate) from glycolysis is used by the cytosolic enzyme glycerol-3-phosphate dehydrogenase [NAD(+)] to synthesize sn-glycerol 3-phosphate. Second, the mitochondrial outer membrane enzyme glycerol-3-phosphate acyltransferase esterifies an acyl-group to the sn-1 position of sn-glycerol 3-phosphate to form 1-acyl-sn-glycerol 3-phosphate (lysophosphatidic acid or LPA). Third, the enzyme 1-acyl-sn-glycerol-3-phosphate acyltransferase converts LPA into phosphatidic acid (PA or 1,2-diacyl-sn-glycerol 3-phosphate) by esterifying an acyl-group to the sn-2 position of the glycerol backbone. PA is then transferred to the inner mitochondrial membrane to continue cardiolipin synthesis. Fourth, magnesium-dependent phosphatidate cytidylyltransferase catalyzes the conversion of PA into CDP-diacylglycerol. Fifth, CDP-diacylglycerol--glycerol-3-phosphate 3-phosphatidyltransferase synthesizes phosphatidylglycerophosphate (PGP). Sixth, phosphatidylglycerophosphatase and protein-tyrosine phosphatase dephosphorylates PGP to form phosphatidylglycerol (PG). Last, cardiolipin synthase catalyzes the synthesis of cardiolipin by transferring a phosphatidyl group from a second CDP-diacylglycerol to PG. It requires a divalent metal cation cofactor.

## References
PMID 15057822, PMID 22673903, PMID 15489334, PMID 15632090